Organism: Homo sapiens
Category: Metabolite Pathway / Metabolic

Description
A triglyceride (TG, triacylglycerol, TAG, or triacylglyceride) is an ester derived from glycerol and three fatty acids. Triglycerides are the main constituents of body fat in humans and other animals, as well as vegetable fat. They are also present in the blood to enable the bidirectional transference of adipose fat and blood glucose from the liver, and are a major component of human skin oils. (Wikipedia) De novo biosynthesis of triglycerides is also known as the phosphatidic acid pathway, and it is mainly associated with the liver and adipose tissue. All membrane-localized enzymes are coloured dark green in the image. First, dihydroxyacetone phosphate (or glycerone phosphate) from glycolysis is used by the cytosolic enzyme glycerol-3-phosphate dehydrogenase [NAD(+)] to synthesize sn-glycerol 3-phosphate. Second, the mitochondrial outer membrane enzyme glycerol-3-phosphate acyltransferase esterifies an acyl-group to the sn-1 position of sn-glycerol 3-phosphate to form 1-acyl-sn-glycerol 3-phosphate (lysophosphatidic acid or LPA). The next three steps are localized to the endoplasmic reticulum membrane. The enzyme 1-acyl-sn-glycerol-3-phosphate acyltransferase converts LPA into phosphatidic acid (1,2-diacyl-sn-glycerol 3-phosphate) by esterifying an acyl-group to the sn-2 position of the glycerol backbone. Next, magnesium-dependent phosphatidate phosphatase catalyzes the conversion of phosphatidic acid into diacylglycerol. Last, the enzyme diacylglycerol O-acyltransferase synthesizes triacylglycerol from diacylglycerol and a fatty acyl-CoA.

Proteins
Glycerol-3-phosphate acyltransferase 1, mitochondrial (GPAM, Q9HCL2); Glycerol-3-phosphate dehydrogenase [NAD(+)], cytoplasmic (GPD1, P21695); 1-acyl-sn-glycerol-3-phosphate acyltransferase alpha (AGPAT1, Q99943); Diacylglycerol O-acyltransferase 1 (DGAT1, O75907); Phosphatidate phosphatase LPIN1 (LPIN1, Q14693)

Metabolites
Coenzyme A; DG(14:0/20:4(8Z,11Z,14Z,17Z)/0:0); Dihydroxyacetone phosphate; Docosahexaenoyl-CoA; Eicosatetraenoyl-CoA; Glycerol 3-phosphate; Hydrogen Ion; LPA(14:0/0:0); NAD; NADH; PA(14:0/20:4(8Z,11Z,14Z,17Z)); Phosphate; TG(14:0/20:4(8Z,11Z,14Z,17Z)/22:6(4Z,7Z,10Z,13Z,16Z,19Z)); Tetradecanoyl-CoA; Water

Reactions and transport
1. NADH + Dihydroxyacetone phosphate + Hydrogen Ion => NAD + Glycerol 3-phosphate; catalyst: Glycerol-3-phosphate dehydrogenase [NAD(+)], cytoplasmic (GPD1)
2. Tetradecanoyl-CoA + Glycerol 3-phosphate => Coenzyme A + LPA(14:0/0:0); catalyst: Glycerol-3-phosphate acyltransferase 1, mitochondrial (GPAM)
3. LPA(14:0/0:0) + Eicosatetraenoyl-CoA => Coenzyme A + PA(14:0/20:4(8Z,11Z,14Z,17Z)); catalyst: 1-acyl-sn-glycerol-3-phosphate acyltransferase alpha (AGPAT1)
4. Water + PA(14:0/20:4(8Z,11Z,14Z,17Z)) => DG(14:0/20:4(8Z,11Z,14Z,17Z)/0:0) + Phosphate; catalyst: Phosphatidate phosphatase LPIN1 (LPIN1)
5. Docosahexaenoyl-CoA + DG(14:0/20:4(8Z,11Z,14Z,17Z)/0:0) => Coenzyme A + TG(14:0/20:4(8Z,11Z,14Z,17Z)/22:6(4Z,7Z,10Z,13Z,16Z,19Z)); catalyst: Diacylglycerol O-acyltransferase 1 (DGAT1)

Linked pathways
Glycolysis via Dihydroxyacetone phosphate

References
PMID 18238778, PMID 21873652, PMID 16214399, PMID 8944226, PMID 24549054, PMID 7772607, PMID 14702039, PMID 17974005

Pathway: De Novo Triacylglycerol Biosynthesis TG(14:0/20:4(8Z,11Z,14Z,17Z)/22:6(4Z,7Z,10Z,13Z,16Z,19Z)) (SMP0016841, PW017716)